A KEGG organism pathway
Organism: Bifidobacterium animalis subsp. lactis BB-12 (Prokaryotes > Bacteria > Actinomycetota > Bifidobacterium)
Genes are placed on KEGG's reference pathway by orthology. The organism may not use every step.

Reactions
L-Asparaginyl-tRNA(Asn) => L-Aspartyl-tRNA(Asn). L-Asparaginyl-tRNA(Asn) + L-Glutamate + Orthophosphate + ADP <=> L-Aspartyl-tRNA(Asn) + L-Glutamine + ATP + H2O (R04212, EC 6.3.5.6). Catalysed by aspartyl-tRNA(Asn)/glutamyl-tRNA(Gln) amidotransferase subunit A: gatA (BIF_00447); aspartyl-tRNA(Asn)/glutamyl-tRNA(Gln) amidotransferase subunit B: gatB (BIF_00924); aspartyl-tRNA(Asn)/glutamyl-tRNA(Gln) amidotransferase subunit C: gatC (BIF_02930).
Glutaminyl-tRNA => L-Glutamyl-tRNA(Gln). Glutaminyl-tRNA + L-Glutamate + Orthophosphate + ADP <=> L-Glutamyl-tRNA(Gln) + L-Glutamine + ATP + H2O (R03905, EC 6.3.5.7). Catalysed by aspartyl-tRNA(Asn)/glutamyl-tRNA(Gln) amidotransferase subunit A: gatA; aspartyl-tRNA(Asn)/glutamyl-tRNA(Gln) amidotransferase subunit B: gatB; aspartyl-tRNA(Asn)/glutamyl-tRNA(Gln) amidotransferase subunit C: gatC.
L-Glutamate => L-Glutamyl-tRNA(Glu). tRNA(Glu) + L-Glutamate + ATP <=> L-Glutamyl-tRNA(Glu) + Diphosphate + AMP (R05578, EC 6.1.1.17). Catalysed by glutamyl-tRNA synthetase: BIF_01514.

Other genes on the map
BIF_02270: tRNA-Ala [K14218]
BIF_02645: tRNA-Ala [K14218]
BIF_02650: tRNA-Ala [K14218]
BIF_02965: tRNA-Ala [K14218]
BIF_02585: tRNA-Arg [K14219]
BIF_02775: tRNA-Arg [K14219]
BIF_02780: tRNA-Arg [K14219]
BIF_02875: tRNA-Arg [K14219]
BIF_02910: tRNA-Arg [K14219]
BIF_02655: tRNA-Asn [K14220]
BIF_02660: tRNA-Asn [K14220]
BIF_02540: tRNA-Asp [K14221]
BIF_02545: tRNA-Asp [K14221]
BIF_02690: tRNA-Cys [K14222]
BIF_02385: tRNA-Gln [K14223]
BIF_02640: tRNA-Gln [K14223]
BIF_02380: tRNA-Glu [K14224]
BIF_02525: tRNA-Glu [K14224]
BIF_02320: tRNA-Gly [K14225]
BIF_02455: tRNA-Gly [K14225]
BIF_02675: tRNA-Gly [K14225]
BIF_02695: tRNA-Gly [K14225]
BIF_02855: tRNA-Gly [K14225]
BIF_02590: tRNA-His [K14226]
BIF_02275: tRNA-Ile [K14227]
BIF_02315: tRNA-Leu [K14228]
BIF_02420: tRNA-Leu [K14228]
BIF_02705: tRNA-Leu [K14228]
BIF_02740: tRNA-Leu [K14228]
BIF_02755: tRNA-Leu [K14228]
BIF_02365: tRNA-Lys [K14229]
BIF_02940: tRNA-Lys [K14229]
BIF_02490: tRNA-Met [K14230]
BIF_02555: tRNA-Ile [K14230]
BIF_02915: tRNA-Met [K14230]
BIF_02550: tRNA-Phe [K14231]
BIF_02510: tRNA-Pro [K14232]
BIF_02670: tRNA-Pro [K14232]
BIF_02735: tRNA-Pro [K14232]
BIF_02495: tRNA-Ser [K14233]
BIF_02500: tRNA-Ser [K14233]
BIF_02505: tRNA-Ser [K14233]
BIF_02950: tRNA-Ser [K14233]
BIF_02425: tRNA-Thr [K14234]
BIF_02485: tRNA-Thr [K14234]
BIF_02985: tRNA-Thr [K14234]
BIF_02445: tRNA-Trp [K14235]
BIF_02480: tRNA-Tyr [K14236]
BIF_02680: tRNA-Val [K14237]
BIF_02685: tRNA-Val [K14237]
BIF_02845: tRNA-Val [K14237]
BIF_02850: tRNA-Val [K14237]

This pathway is Aminoacyl-tRNA biosynthesis - Bifidobacterium animalis subsp. lactis BB-12.
KEGG pathway bbb00970
Class: Genetic Information Processing > Translation
